One subsystem of AGORA2 Escherichia coli FDA504, a genome-scale metabolic model of Escherichia coli FDA504, version 2.01: 12 reactions and 21 genes.

1. S-Alkyl-L-cysteine S-oxide alkyl-sulfenate-lyase
   S-Alkyl-L-cysteine S-oxide ⇌ 2-aminoacrylic acid + Alkyl sulfenate  (cytosol)
   Genes: WP_001302355.1 or BC21_RS06240

2. thiol-containing-reductant:hydroperoxide oxidoreductase
   2 Aryl thiol + Hydroperoxide ⇌ Water + alcohol + Oxidized thiol-containing reductant (R-S-S-R)  (cytosol)
   Genes: WP_001068682.1 or WP_000152320.1

3. S-Methyl-3-phospho-1-thio-D-glycerate phosphohydrolase
   Water + S-Methyl-3-phospho-1-thio-D-glycerate ⇌ proton + S-Methyl-1-thio-D-glycerate + hydrogenphosphate  (cytosol)
   Genes: BC21_RS04615 or WP_000032691.1

4. Sulfoacetaldehyde acetyltransferase, EC 2.3.3.15
   hydrogenphosphate + Sulfoacetaldehyde → Acetyl phosphate + proton + Sulfite  (cytosol)
   Genes: WP_001285914.1 or BC21_RS21545

5. sulfite reductase (NADPH2), EC 1.8.1.2
   5 proton + 3 Nicotinamide adenine dinucleotide phosphate - reduced + Sulfite → 3 Water + Hydrogen sulfide + 3 Nicotinamide adenine dinucleotide phosphate  (cytosol)
   Genes: 1005470.3.3682_14.peg or 1005470.3.3683_15.peg

6. Thiosulfate thiol sulfurtransferase
   2 Reduced glutathione + thiosulfate(2-) ⇌ Oxidized glutathione + Hydrogen sulfide + Sulfite  (cytosol)
   Genes: WP_000144581.1

7. Thiosulfate Sulfurtransferase, EC 2.8.1.1
   hydrogen cyanide + thiosulfate(2-) ⇌ proton + Sulfite + thiocyanate  (cytosol)
   Genes: BC21_RS04410

8. Sulfate adenyltransferase, EC 2.7.7.4
   ATP + GTP + Water + sulfate → 5-adenylyl sulfate(2-) + GDP + hydrogenphosphate + Diphosphate  (cytosol)
   Genes: (BC21_RS07560 or WP_000372111.1) and BC21_RS07565

9. Taurine dioxygenase, EC 1.14.11.17
   2-Oxoglutarate + O2 + Taurine → Aminoacetaldehyde + Carbon dioxide + proton + Sulfite + Succinate  (cytosol)
   Genes: BC21_RS21370

10. FMN-dependent monooxygenase taurine
   Reduced FMN + O2 + Taurine → Aminoacetaldehyde + FMN + Water + proton + Sulfite  (cytosol)
   Genes: WP_000055981.1 or BC21_RS18430

11. AMP,sulfite:thioredoxin-disulfide oxidoreductase(adenosine-5-phosphosulfate-forming), EC 1.8.4.10
   Water + Phosphoadenosine phosphosulfate + Reduced thioredoxin → AMP + 2 proton + hydrogenphosphate + Sulfite + Oxidized thioredoxin  (cytosol)
   Genes: unknown gene and BC21_RS07515

12. Thioredoxin reductase (EC 1.8.1.9)
   proton + Nicotinamide adenine dinucleotide phosphate - reduced + Oxidized thioredoxin ⇌ Nicotinamide adenine dinucleotide phosphate + Reduced thioredoxin  (cytosol)
   Genes: BC21_RS18655 or WP_000537418.1

Subsystem: Sulfur metabolism